Path2Models BMID000000141486: Galactose metabolism
Organism: Methanothermobacter marburgensis (strain DSM 2133 / 14651 / NBRC 100331 / OCM 82 / Marburg)
3 reactions and 4 genes.
The model assigns no subsystems; reactions are grouped by the KEGG pathway of their KEGG reaction, so a group may be only a fragment of its pathway. Arrows are two-way because the pipeline did not curate directions.

reaction | equation | compartment | EC | gene rule | PMID
alpha-D-Glucose 1-phosphate 1,6-phosphomutase | alpha-D-glucose 6-phosphate(2-) <=> alpha-D-glucose 1-phosphate(2-) | intracellular | 5.4.2.10, 5.4.2.2, 5.4.2.5, 5.4.2.6, 5.4.2.8 | glmM | -
UTP:alpha-D-glucose-1-phosphate uridylyltransferase | H(+) + diphosphate(3-) + UDP-D-glucose(2-) <=> H(+) + UTP (3-) + alpha-D-glucose 1-phosphate(2-) | intracellular | 2.7.7.9 | galU | -
UDP-glucose 4-epimerase | UDP-D-glucose(2-) <=> UDP-alpha-D-galactose | intracellular | 5.1.3.2 | MTBMA_RS03830 or galE | -

Genes: glmM, galU, MTBMA_RS03830, galE